Cardiolipin Biosynthesis CL(i-12:0/i-19:0/a-21:0/24:0) (SMP0524830)

Organism: Mus musculus
Category: Metabolite Pathway / Metabolic

Summary:
Cardiolipin (CL) is an important component of the inner mitochondrial membrane where it constitutes about 20% of the total lipid composition. It is essential for the optimal function of numerous enzymes that are involved in mitochondrial energy metabolism (Wikipedia). Cardiolipin biosynthesis occurs mainly in the mitochondria, but there also exists an alternative synthesis route for CDP-diacylglycerol that takes place in the endoplasmic reticulum. This second route may supplement this pathway. All membrane-localized enzymes are coloured dark green in the image. First, dihydroxyacetone phosphate (or glycerone phosphate) from glycolysis is used by the cytosolic enzyme glycerol-3-phosphate dehydrogenase [NAD(+)] to synthesize sn-glycerol 3-phosphate. Second, the mitochondrial outer membrane enzyme glycerol-3-phosphate acyltransferase esterifies an acyl-group to the sn-1 position of sn-glycerol 3-phosphate to form 1-acyl-sn-glycerol 3-phosphate (lysophosphatidic acid or LPA). Third, the enzyme 1-acyl-sn-glycerol-3-phosphate acyltransferase converts LPA into phosphatidic acid (PA or 1,2-diacyl-sn-glycerol 3-phosphate) by esterifying an acyl-group to the sn-2 position of the glycerol backbone. PA is then transferred to the inner mitochondrial membrane to continue cardiolipin synthesis. Fourth, magnesium-dependent phosphatidate cytidylyltransferase catalyzes the conversion of PA into CDP-diacylglycerol. Fifth, CDP-diacylglycerol--glycerol-3-phosphate 3-phosphatidyltransferase synthesizes phosphatidylglycerophosphate (PGP). Sixth, phosphatidylglycerophosphatase and protein-tyrosine phosphatase dephosphorylates PGP to form phosphatidylglycerol (PG). Last, cardiolipin synthase catalyzes the synthesis of cardiolipin by transferring a phosphatidyl group from a second CDP-diacylglycerol to PG. It requires a divalent metal cation cofactor.

Proteins:
Glycerol-3-phosphate dehydrogenase [NAD(+)], cytoplasmic (Gpd1, P13707); Glycerol-3-phosphate dehydrogenase [NAD(+)], cytoplasmic (Gpd1, Q5DTS5); 1-Acyl-sn-glycerol-3-phosphate acyltransferase epsilon (Agpat5, Q9D1E8); 1-acyl-sn-glycerol-3-phosphate acyltransferase epsilon (Agpat5, Q8CGN6); Phosphatidate cytidylyltransferase 2 (Cds2, Q99L43); Phosphatidate cytidylyltransferase 2 (Cds2, Q6NSU1); CDP-diacylglycerol--glycerol-3-phosphate 3-phosphatidyltransferase, mitochondrial (Pgs1, Q8BHF7); CDP-diacylglycerol--glycerol-3-phosphate 3-phosphatidyltransferase, mitochondrial (Pgs1, Q8R4R7); Phosphatidylglycerophosphatase and protein-tyrosine phosphatase 1 (Ptpmt1, Q66GT5); Phosphatidylglycerophosphatase and protein-tyrosine phosphatase 1 (Ptpmt1, Q9D622); Glycerol-3-phosphate acyltransferase; Cardiolipin synthase

Genes in the diagram:
Gpam, Crls1

Metabolites:
CDP-DG(i-12:0/i-19:0); Coenzyme A; Cytidine monophosphate; Cytidine triphosphate; Dihydroxyacetone phosphate; Glycerol 3-phosphate; Hydrogen Ion; Isododecanoyl-CoA; Isononadecanoyl-CoA; LysoPA(i-12:0/0:0); NAD; NADH; PA(i-12:0/i-19:0); PG(16:0/16:0); PGP(i-12:0/i-19:0); Phosphate; Pyrophosphate; Water

Reactions among these elements:
1. Dihydroxyacetone phosphate + NADH => Glycerol 3-phosphate + NAD; enzyme: Glycerol-3-phosphate dehydrogenase [NAD(+)], cytoplasmic (Gpd1)
2. Isododecanoyl-CoA + Glycerol 3-phosphate => Coenzyme A + LysoPA(i-12:0/0:0); enzyme: Glycerol-3-phosphate acyltransferase
3. LysoPA(i-12:0/0:0) + Isononadecanoyl-CoA => PA(i-12:0/i-19:0) + Coenzyme A; enzyme: 1-Acyl-sn-glycerol-3-phosphate acyltransferase epsilon
4. Cytidine triphosphate + PA(i-12:0/i-19:0) => Pyrophosphate + CDP-DG(i-12:0/i-19:0); enzyme: Phosphatidate cytidylyltransferase 2
5. CDP-DG(i-12:0/i-19:0) + Glycerol 3-phosphate => PGP(i-12:0/i-19:0) + Cytidine monophosphate; enzyme: CDP-diacylglycerol--glycerol-3-phosphate 3-phosphatidyltransferase, mitochondrial

References:
PMID 3027100, PMID 3755721, PMID 3015943, PMID 1721057, PMID 16682971, PMID 16141072